Path2Models BMID000000140211: Chloroalkane and chloroalkene degradation
Organism: Pelagibacter sp. (strain IMCC9063)
1 reaction and 6 genes.
The model assigns no subsystems; reactions are grouped by the KEGG pathway of their KEGG reaction, so a group may be only a fragment of its pathway. Arrows are two-way because the pipeline did not curate directions.

1. Chloroacetic acid halidohydrolase (MNXR9912_i), EC 3.8.1.10, 3.8.1.2, 3.8.1.3, 3.8.1.9
   H(+) + glycolate + Cl(-) <-> chloroacetate + H2O  (intracellular)
   Genes: SAR11G3_00387 or SAR11G3_00665 or SAR11G3_00666 or SAR11G3_00833 or MetaCyc_GHAA_679_MONOMER or MetaCyc_GHAA_680_MONOMER

Genes: SAR11G3_00387, SAR11G3_00665, SAR11G3_00666, SAR11G3_00833, MetaCyc_GHAA_679_MONOMER, MetaCyc_GHAA_680_MONOMER